Product (YiannisVasilas/Project): Sterol Biosynthesis
Organism: an organism or community that the file does not name
4 reactions.
The model file names no subsystems; reactions are grouped by the subsystem or pathway that their identifiers have in BiGG, VMH, KEGG or MetaCyc, so a group may be only a fragment of its pathway.

1. Hydroxymethylglutaryl-CoA Synthase (HMGCOAR), EC 1.1.1.34
   2 H + (S)-3-Hydroxy-3-methylglutaryl-CoA + 2 NADPH → CoA + (R)-mevalonate + 2 NADP  (cytosol)

2. Mevalonate Kinase (MEVK1), EC 2.7.1.36
   ATP + (R)-mevalonate → (R)-Mevalonate-5-Phosphate + ADP + H  (cytosol)

3. Phosphomevalonate Kinase (PMEVK), EC 2.7.4.2
   (R)-Mevalonate-5-Phosphate + ATP → (R)-Mevalonate-Diphosphate + ADP  (cytosol)

4. Diphosphomevalonate Decarboxylase (DPMVD), EC 4.1.1.33
   (R)-Mevalonate-Diphosphate + ATP → ADP + CO2 + Isopentenyldiphosphate + Orthophosphate  (cytosol)